L-lysine biosynthesis VI in Bacteroides thetaiotaomicron
Subsystem of Generated by homology with MetaCyc database (JunGeng/Microbiota-D3), a genome-scale metabolic model of Bacteroides thetaiotaomicron. It holds 6 reactions and 7 genes.

1. 4-hydroxy-tetrahydrodipicolinate synthase, EC 4.3.3.7
   L-aspartate 4-semialdehyde + pyruvate => (2S,4S)-4-hydroxy-2,3,4,5-tetrahydrodipicolinate + H+ + H2O  (system)
   Genes: NP_809808.1
   Evidence: PMID 20503968

2. diaminopimelate epimerase, EC 5.1.1.7
   L,L-diaminopimelate <=> meso-diaminopimelate  (system)
   Genes: NP_809461.1

3. diaminopimelate decarboxylase, EC 4.1.1.20
   meso-diaminopimelate + H+ => CO2 + L-lysine  (system)
   Genes: NP_810287.1

4. aspartate kinase;aspartokinase, EC 2.7.2.4
   ATP + L-aspartate => ADP + L-aspartyl-4-phosphate  (system)
   Genes: NP_810288.1 or NP_811316.1

5. aspartate semialdehyde dehydrogenase;aspartate-beta-semialdehyde dehydrogenase;aspartate-semialdehyde dehydrogenase, EC 1.2.1.11
   L-aspartate 4-semialdehyde + NADP+ + phosphate <=> L-aspartyl-4-phosphate + NADPH + H+  (system)
   Genes: NP_812547.1

6. L,L-diaminopimelate aminotransferase, EC 2.6.1.83
   2-oxoglutarate + L,L-diaminopimelate <=> (S)-2,3,4,5-tetrahydrodipicolinate + L-glutamate + H+ + H2O  (system)
   Genes: NP_809460.1